EMBL GEMs Mycobacterium houstonense type strain ATCC 49403: Carbohydrates and related molecules
Organism: Mycobacterium houstonense type strain ATCC 49403
9 reactions and 4 genes.
The model file names no subsystems; reactions are grouped by the subsystem or pathway that their identifiers have in BiGG, VMH, KEGG or MetaCyc, so a group may be only a fragment of its pathway.

reaction | equation | compartment | EC | gene rule | PMID
ALDD3: Aldehyde dehydrogenase  propanal  NAD | H2O + NAD+ + Propanal → 2 H+ + NADH + Propionate (n-C3:0) | cytosol | - | WP_066899468.1 | -
ALDD31_1: Aldehyde dehydrogenase  aminoacetaldehyde  NAD | H2O + NAD+ + Aminoacetaldehyde → Glycine + H+ + NADH | cytosol | - | WP_066899468.1 | -
ALDD6: Aldehyde dehydrogenase  hexanal  NAD | H2O + NAD+ + Hexanal → 2 H+ + Hexanoate (n-C6:0) + NADH | cytosol | 1.2.1.3, 1.2.1.36, 1.2.1.48 | WP_066899468.1 | -
ARABRr: Arabinose reductase | L-Arabinose + H+ + NADPH ⇌ NADP+ + L Arabinitol | cytosol | 1.1.1.2, 1.1.1.21 | WP_066896031.1 | -
FORAMD | H2O + Formamide → Formate + Ammonium | cytosol | 3.5.1.49 | WP_074132993.1 | -
GLXCBL: Glyoxalate carboligase | 2 Glyoxylate + H+ → CO2 + 2 Hydroxy 3 oxopropanoate | cytosol | 4.1.1.47 | WP_066899706.1 | -
HOXPRx: 2 hydroxy 3 oxopropionate reductase  NAD | (R)-Glycerate + NAD+ ⇌ H+ + NADH + 2 Hydroxy 3 oxopropanoate | cytosol | 1.1.1, 1.1.1.60 | - | -
INSCR: Inositol catabolic reactions  lumped | ATP + 2-Inosose → ADP + Dihydroxyacetone phosphate + 2 H+ + Malonate semialdehyde | cytosol | - | - | -
PGMT_B: B phosphoglucomutase | Beta D glucose 6 phosphate ⇌ Beta D Glucose 1 phosphate | cytosol | 5.4.2.6 | - | -

Genes: WP_066899468.1, WP_066896031.1, WP_074132993.1, WP_066899706.1